One subsystem of AGORA2 Escherichia coli DEC6C, a genome-scale metabolic model of Escherichia coli DEC6C, version 2.01: 18 reactions and 23 genes.

reaction | equation | compartment | EC | gene rule | PMID
5aizc decarboxylase | 5-amino-1-(5-phospho-D-ribosyl)imidazole-4-carboxylate + H+ → 5-amino-1-(5-phospho-D-ribosyl)imidazole + CO2 | cytosol | 4.1.1.21 | (ECDEC6C_RS03575 and ECDEC6C_RS03570) or ECDEC6C_RS03570 or ECDEC6C_RS03575 | -
5-Hydroxyisourate amidohydrolase | 5-Hydroxyisourate + H2O ⇌ 5-Hydroxy-2-oxo-4-ureido-2,5-dihydro-1H-imidazole-5-carboxylate + H+ | cytosol | - | WP_000126534.1 or ECDEC6C_RS06825 | -
Adenosine Deaminase | Adenosine + H2O + H+ → Inosine + Ammonium | cytosol | 3.5.4.4 | ECDEC6C_RS10175 or WP_000567490.1 | -
Purine-Nucleoside Phosphorylase (Inosine) | Inosine + phosphate ⇌ Hypoxanthine + alpha-D-Ribose 1-phosphate | cytosol | 2.4.2.1, 2.4.2.15 | ECDEC6C_RS26235 or ECDEC6C_RS15445 or (WP_000084573.1 or WP_000224879.1) | -
Purine-Nucleoside Phosphorylase (Deoxyinosine) | Deoxyinosine + phosphate ⇌ 2-Deoxy-D-ribose 1-phosphate + Hypoxanthine | cytosol | 2.4.2.1, 2.4.2.4 | ECDEC6C_RS26235 or ECDEC6C_RS15445 or (WP_000224879.1 or WP_000084573.1) | -
Purine-Nucleoside Phosphorylase (Deoxyadenosine) | 2-deoxyadenosine + phosphate ⇌ 2-Deoxy-D-ribose 1-phosphate + Adenine | cytosol | 2.4.2.1 | ECDEC6C_RS26235 or ECDEC6C_RS15445 or (WP_000084573.1 or WP_000224879.1) | -
Purine-Nucleoside Phosphorylase (Deoxyguanosine) | Deoxyguanosine + phosphate ⇌ 2-Deoxy-D-ribose 1-phosphate + Guanine | cytosol | 2.4.2.1, 2.4.2.4 | ECDEC6C_RS26235 or ECDEC6C_RS15445 or (WP_000084573.1 or WP_000224879.1) | -
Guanine Deaminase | Guanine + H2O + H+ → Ammonium + Xanthine | cytosol | 3.5.4.3 | (ECDEC6C_RS18025 or WP_001311109.1) or (ECDEC6C_RS10175 or WP_000567490.1) | -
Xanthine phosphoribosyltransferase, reversible | Diphosphate + Xanthosine 5-phosphate ⇌ 5-Phospho-alpha-D-ribose 1-diphosphate + Xanthine | cytosol | 2.4.2.22, 2.4.2.8 | ECDEC6C_RS01545 or ECDEC6C_RS02215 or WP_001291990.1 | -
Xanthine:NAD+ Oxidoreductase | H2O + NAD+ + Xanthine → H+ + NADH + Urate | cytosol | 1.17.1.4 | ECDEC6C_RS17940 and ECDEC6C_RS17935 and ECDEC6C_RS17930 | -
Purine-Nucleoside Phosphorylase (Guanosine) | Guanosine + phosphate ⇌ Guanine + alpha-D-Ribose 1-phosphate | cytosol | 2.4.2.1, 2.4.2.15 | ECDEC6C_RS26235 or ECDEC6C_RS15445 or (WP_000084573.1 or WP_000224879.1) | -
Purine nucleoside:orthophosphate ribosyltransferase | Nebularine + phosphate ⇌ Purine + alpha-D-Ribose 1-phosphate | cytosol | - | WP_000084573.1 or WP_000224879.1 | -
adenosine hydrolase | Adenosine + H2O → Adenine + D-ribose | cytosol | 3.2.2.8 | ECDEC6C_RS14210 or ECDEC6C_RS26485 | -
allantoinase | Allantoin + H2O → allantoate + H+ | cytosol | 3.5.2.5 | ECDEC6C_RS03510 | -
allantoate amidinohydrolase decarboxylating | allantoate + H2O + 2 H+ → CO2 + Ammonium + Ureidoglycine | cytosol | 3.5.3.9 | WP_094186109.1 | -
Ureidoglycine aminohydrolase | H2O + Ureidoglycine ⇌ Ammonium + (-)-Ureidoglycolate | cytosol | 3.5.3.26 | WP_094186109.1 | -
ureidoglycolate dehydrogenase | NAD+ + (-)-Ureidoglycolate → H+ + NADH + Oxalureate | cytosol | 1.1.1.154 | ECDEC6C_RS03545 or ECDEC6C_RS03545 | -
(S)-urdglyc[c]:nad[c]P+ oxidoreductase | NADP+ + (-)-Ureidoglycolate ⇌ H+ + NADPH + Oxalureate | cytosol | 1.1.1.154 | ECDEC6C_RS03545 or ECDEC6C_RS03545 | -

Genes: ECDEC6C_RS03575, ECDEC6C_RS03570, WP_000126534.1, ECDEC6C_RS06825, ECDEC6C_RS10175, WP_000567490.1, ECDEC6C_RS14210, ECDEC6C_RS26485, WP_094186109.1, ECDEC6C_RS03510, ECDEC6C_RS18025, WP_001311109.1, WP_000084573.1, WP_000224879.1, ECDEC6C_RS26235, ECDEC6C_RS15445, ECDEC6C_RS03545, ECDEC6C_RS01545, ECDEC6C_RS02215, WP_001291990.1, ECDEC6C_RS17940, ECDEC6C_RS17935, ECDEC6C_RS17930

Subsystem: Purine catabolism